A KEGG organism pathway
Organism: Staphylococcus aureus 08BA02176 (LA-MRSA) (Prokaryotes > Bacteria > Bacilli > Staphylococcus)
The steps and any description are KEGG's general ones. This genome's genes are matched to them by orthology.

## Genes
* mutS (C248_1329): DNA mismatch repair protein MutS [K03555]
* C248_1171: MutS family DNA mismatch repair protein [K07456]
* mutL (C248_1330): DNA mismatch repair protein MutL [K03572]
* pcrA (C248_1980): ATP-dependent DNA helicase [K03657; EC 5.6.2.4]
* C248_1566: putative exodeoxyribonuclease VII large subunit [K03601; EC 3.1.11.6]
* C248_1565: putative exodeoxyribonuclease VII small subunit [K03602; EC 3.1.11.6]
* C248_1679: putative single-stranded-DNA-specific exonuclease [K07462; EC 3.1.-.-]
* C248_2111: putative single strand DNA-binding protein [K03111]
* ssb (C248_0424): putative single-strand DNA-binding protein [K03111]
* dnaE (C248_1744): DNA polymerase III alpha subunit [K02337; EC 2.7.7.7]
* polC (C248_1297): DNA polymerase III PolC-type [K03763; EC 2.7.7.7]
* dnaN (C248_0002): DNA polymerase III, beta chain [K02338; EC 2.7.7.7]
* dnaX (C248_0529): DNA polymerase III, tau subunit [K02343; EC 2.7.7.7]
* holA (C248_1629): DNA polymerase III subunit delta [K02340; EC 2.7.7.7]
* holB (C248_0538): putative DNA polymerase III, delta' subunit [K02341; EC 2.7.7.7]
* C248_1968: putative exonuclease [K02342; EC 2.7.7.7]
* lig (C248_1979): DNA ligase [K01972; EC 6.5.1.2]

Name of this pathway: Mismatch repair - Staphylococcus aureus 08BA02176 (LA-MRSA)
KEGG pathway saub03430
Class: Genetic Information Processing > Replication and repair
